One subsystem of 224914.11 (emmamglass/ProbioticsAndWomensHealth), a genome-scale metabolic model of Brucella melitensis bv. 1 str. 16M: 14 reactions and 15 genes.
The model file names no subsystems; reactions are grouped by the subsystem or pathway that their identifiers have in BiGG, VMH, KEGG or MetaCyc, so a group may be only a fragment of its pathway.
Identifiers like bme:BMEI2039 are KEGG genes, often of other species, which seem to stand in for this genome's matching genes.

1. ATP:pantothenate 4'-phosphotransferase, EC 2.7.1.33, 2.7.1.34
   Pantetheine + ATP <=> Phosphopantetheine + ADP + H+  (cytosol)
   Genes: bme:BMEI2039

2. Dephospho-CoA nucleotidohydrolase, EC 3.6.1.9
   Dephospho-CoA + H2O <=> AMP + 2 H+ + Phosphopantetheine  (cytosol)
   Genes: hco:LOKO_01610 or bme:BMEI0920

3. Pantetheine-Phosphate Adenylyltransferase, EC 2.7.7.3
   ATP + Phosphopantetheine => PPi + Dephospho-CoA  (cytosol)
   Genes: bme:BMEI0886

4. Dephospho-Coa Kinase, EC 2.7.1.24
   ATP + Dephospho-CoA => ADP + CoA + H+  (cytosol)
   Genes: bme:BMEI2057

5. ATP:pantothenate 4'-phosphotransferase, EC 2.7.1.33
   N-Pantothenoylcysteine + ATP <=> (R)-4'-Phosphopantothenoyl-L-cysteine + ADP + H+  (cytosol)
   Genes: bme:BMEI2039

6. N-[(R)-4'-Phosphopantothenoyl]-L-cysteine carboxy-lyase, EC 4.1.1.36
   (R)-4'-Phosphopantothenoyl-L-cysteine + H+ => CO2 + Phosphopantetheine  (cytosol)
   Genes: bmi:BMEA_B1051

7. CoA:apo-[acyl-carrier-protein] pantetheinephosphotransferase, EC 2.7.8.-, 2.7.8.7
   apo-ACP + CoA <=> Adenosine 3-5-bisphosphate + ACP  (cytosol)
   Genes: ahg:AHOG_18560 or bmel:DK63_116

8. Acetolactate Synthase, EC 2.2.1.6
   2 Pyruvate + H+ => ALCTT + CO2  (cytosol)
   Genes: bme:BMEII0351 or bme:BMEI0618 or bme:BMEI0617

9. 2,3-Dihydroxy-3-Methylbutanoate:Nadp+ Oxidoreductase (Isomerizing), EC 1.1.1.86
   NADPH + H+ + ALCTT <=> NADP + 2,3-Dihydroxy-isovalerate  (cytosol)
   Genes: bme:BMEI0624

10. 2,3-Dihydroxy-3-methylbutanoate hydro-lyase, EC 4.2.1.9
   2,3-Dihydroxy-isovalerate => H2O + 3-Methyl-2-oxobutanoate  (cytosol)
   Genes: bme:BMEII0356 or bme:BMEI1848

11. 3-CH3-2-OXOBUTANOATE-OH-CH3-XFER-RXN, EC 2.1.2.11
   H2O + 3-Methyl-2-oxobutanoate + 5-10-Methylenetetrahydrofolate <=> 2-Dehydropantoate + Tetrahydrofolate  (cytosol)
   Genes: bmel:DK63_1898

12. ATP:pantothenate 4-phosphotransferase
   PAN [extracellular] + H2O [cytosol] + ATP [cytosol] => ADP [cytosol] + Phosphate [cytosol] + H+ [cytosol] + PAN [cytosol]

13. ATP:pantothenate 4'-phosphotransferase, EC 2.7.1.33
   PAN + ATP <=> 4-phosphopantothenate + ADP + H+  (cytosol)
   Genes: bme:BMEI2039

14. (R)-4'-Phosphopantothenate:L-Cysteine Ligase, EC 6.3.2.5
   4-phosphopantothenate + CTP + L-Cysteine => PPi + CMP + 2 H+ + (R)-4'-Phosphopantothenoyl-L-cysteine  (cytosol)
   Genes: bmi:BMEA_B1051

Genes: bme:BMEI2039, ahg:AHOG_18560, bmel:DK63_116, hco:LOKO_01610, bme:BMEI0920, bme:BMEII0356, bme:BMEI1848, bme:BMEI2057, bme:BMEII0351, bme:BMEI0618, bme:BMEI0617, bme:BMEI0886, bme:BMEI0624, bmel:DK63_1898, bmi:BMEA_B1051

Subsystem: Pantothenate and CoA biosynthesis